One subsystem of GCF_964252155.1 (pascalaldo/bigg_models_data), a genome-scale metabolic model of an organism or community that the file does not name: 11 reactions and 9 genes.
The model file names no subsystems; reactions are grouped by the subsystem or pathway that their identifiers have in BiGG, VMH, KEGG or MetaCyc, so a group may be only a fragment of its pathway.

reaction | equation | compartment | EC | gene rule | PMID
Cardiolipin synthase (n-C16:0) | 2 Phosphatidylglycerol (dihexadecanoyl, n-C16:0) <=> Cardiolipin (tetrahexadecanoyl, n-C16:0) + Glycerol | cytosol | - | CLOINNGCF_964252155_16365 | -
CLS | CDP-1,2-dihexadecanoylglycerol + Phosphatidylglycerol (dihexadecanoyl, n-C16:0) <=> Cardiolipin (tetrahexadecanoyl, n-C16:0) + CMP + H+ | cytosol | - | - | -
Diacylglycerol kinase (n-C16:0) | 1,2-Diacyl-sn-glycerol (dihexadecanoyl, n-C16:0) + ATP => ADP + H+ + 1,2-dihexadecanoyl-sn-glycerol 3-phosphate | cytosol | 2.7.1.107 | CLOINNGCF_964252155_13240 | -
CDP-diacylglycerol synthetase (n-C16:0) | CTP + H+ + 1,2-dihexadecanoyl-sn-glycerol 3-phosphate => CDP-1,2-dihexadecanoylglycerol + Diphosphate | cytosol | 2.7.7.41 | CLOINNGCF_964252155_14005 or CLOINNGCF_964252155_17265 | -
Phosphatidylglycerol synthase (n-C16:0) | CDP-1,2-dihexadecanoylglycerol + Glycerol 3-phosphate => CMP + H+ + Phosphatidylglycerophosphate (dihexadecanoyl, n-C16:0) | cytosol | 2.7.8.5 | CLOINNGCF_964252155_04065 | -
Glycerol 3 phosphate dehydrogenase  NAD | Dihydroxyacetone phosphate + H+ + Nicotinamide adenine dinucleotide - reduced <=> Glycerol 3-phosphate + Nicotinamide adenine dinucleotide | cytosol | 1.1.1.8, 1.1.1.94 | CLOINNGCF_964252155_02665 or CLOINNGCF_964252155_13385 or CLOINNGCF_964252155_17600 | -
Phosphatidylglycerol phosphate phosphatase (periplasm, n-C16:0) | H2O + Phosphatidylglycerophosphate (dihexadecanoyl, n-C16:0) => Phosphatidylglycerol (dihexadecanoyl, n-C16:0) + Phosphate | periplasm | 3.1.3.27 | - | -
Cardiolipin synthase (periplasmic, n-C16:0) | 2 Phosphatidylglycerol (dihexadecanoyl, n-C16:0) <=> Cardiolipin (tetrahexadecanoyl, n-C16:0) + Glycerol | periplasm | - | - | -
Cardiolipin hydrolase (periplasm, n-C16:0) | Cardiolipin (tetrahexadecanoyl, n-C16:0) + H2O => H+ + 1,2-dihexadecanoyl-sn-glycerol 3-phosphate + Phosphatidylglycerol (dihexadecanoyl, n-C16:0) | periplasm | - | - | -
Phosphatidate phosphatase (periplasmic, n-C16:0) | H2O + 1,2-dihexadecanoyl-sn-glycerol 3-phosphate => 1,2-Diacyl-sn-glycerol (dihexadecanoyl, n-C16:0) + Phosphate | periplasm | 3.1.3.4 | - | -
Sulfite reductase | 5 H+ + 3 Nicotinamide adenine dinucleotide - reduced + Sulfite => 3 H2O + Hydrogen sulfide + 3 Nicotinamide adenine dinucleotide | cytosol | - | CLOINNGCF_964252155_08460 | -

Subsystem: Glycerophospholipid metabolism